One subsystem of Path2Models BMID000000141462, a genome-scale metabolic model of Cellulophaga lytica (strain ATCC 23178 / DSM 7489 / JCM 8516 / NBRC 14961 / NCIMB 1423 / VKM B-1433 / Cy l20): 33 reactions and 46 genes.
The model assigns no subsystems; reactions are grouped by the KEGG pathway of their KEGG reaction, so a group may be only a fragment of its pathway. Arrows are two-way because the pipeline did not curate directions.

- H2O + L-cystathionine dizwitterion <-> homocysteine zwitterion + L-serine in the intracellular. L-serine hydro-lyase (adding homocysteine; L-cystathionine-forming) (EC 4.2.1.22), encoded by CELLY_RS11065 or capA.
- O-succinyl-L-homoserinate(1-) + hydrogen sulfide <-> homocysteine zwitterion + succinate(2-) in the intracellular. O4-succinyl-L-homoserine:hydrogen sulfide S-(3-amino-3-carboxypropyl)transferase (EC 2.5.1.-, 2.5.1.48, 4.2.99.9), encoded by CELLY_RS09880.
- L-methionine zwitterion + (6S)-5,6,7,8-tetrahydrofolate <-> homocysteine zwitterion + 5-methyltetrahydrofolate(2-) in the intracellular. 5-Methyltetrahydrofolate:L-homocysteine S-methyltransferase (EC 2.1.1.13, 2.1.1.14), encoded by CELLY_RS09930 or metH or metE or MetaCyc_GHJM_2013_MONOMER or MetaCyc_GHJM_2014_MONOMER.
- H2O + L-cystathionine dizwitterion <-> homocysteine zwitterion + NH4(+) + pyruvate in the intracellular. L-cystathionine L-homocysteine-lyase (deaminating; pyruvate-forming) (EC 4.4.1.8), encoded by CELLY_RS05370 or CELLY_RS15780.
- homocysteine zwitterion + 5-methyltetrahydropteroyltri-L-glutamate(4-) <-> tetrahydropteroyltri-L-glutamate(4-) + L-methionine zwitterion in the intracellular. 5-Methyltetrahydropteroyltri-L-glutamate:L-homocysteine S-methyltransferase (EC 2.1.1.14), encoded by metE or CELLY_RS09930 or metH or MetaCyc_GHJM_1949_MONOMER.
- H2O + ATP + L-methionine zwitterion <-> diphosphate(3-) + S-adenosyl-L-methionine + phosphate in the intracellular. ATP:L-methionine S-adenosyltransferase (EC 2.5.1.6), encoded by metK or MetaCyc_GHJM_2000_MONOMER.
- H(+) + a DNA 5-methylcytosine + S-adenosyl-L-homocysteine <-> DNA-Cytosines + S-adenosyl-L-methionine in the intracellular. S-Adenosyl-L-methionine:DNA (cytosine-5-)-methyltransferase (EC 2.1.1.37), encoded by dcm or CELLY_RS08195 or MetaCyc_GHJM_1662_MONOMER or MetaCyc_GHJM_1018_MONOMER.
- H(+) + S-adenosyl-L-homocysteine + L-methionine zwitterion <-> homocysteine zwitterion + S-adenosyl-L-methionine in the intracellular. S-Adenosyl-L-methionine:L-homocysteine S-methyltransferase (EC 2.1.1.-, 2.1.1.10), encoded by metE or CELLY_RS09930 or metH.
- S-adenosyl-L-homocysteine + H2O <-> homocysteine zwitterion + adenosine in the intracellular. S-Adenosyl-L-homocysteine hydrolase (EC 3.3.1.1), encoded by ahcY or MetaCyc_GHJM_1035_MONOMER.
- O-acetyl-L-homoserine zwitterion + hydrogen sulfide <-> homocysteine zwitterion + acetate in the intracellular. O-acetyl-L-homoserine:hydrogen sulfide S-(3-amino-3-carboxypropyl)transferase (EC 2.5.1.49, 4.2.99.10, 4.2.99.8), encoded by CELLY_RS09870.
- acetate + L-cysteine zwitterion <-> O-acetyl-L-serine zwitterion + hydrogen sulfide in the intracellular. O3-acetyl-L-serine:hydrogen-sulfide 2-amino-2-carboxyethyltransferase (EC 2.5.1.47, 2.5.1.49, 2.5.1.65, 4.2.99.8), encoded by cysM or MetaCyc_GHJM_2001_MONOMER or MetaCyc_GHJM_2243_MONOMER or MetaCyc_GHJM_2774_MONOMER or MetaCyc_GHJM_2998_MONOMER.
- CoA + O-acetyl-L-serine zwitterion <-> acetyl-CoA(4-) + L-serine in the intracellular. acetyl-CoA:L-serine O-acetyltransferase (EC 2.3.1.30), encoded by CELLY_RS14790 or MetaCyc_GHJM_2997_MONOMER.
- 2-aminoacrylic acid + H2O <-> L-serine in the intracellular. L-Serine hydro-lyase (EC 4.3.1.17), encoded by CELLY_RS13485.
- H(+) + S-sulfo-L-cysteine + acetate <-> trioxidosulfanidosulfate(1-) + O-acetyl-L-serine zwitterion in the intracellular. O3-Acetyl-L-serine acetate-lyase (adding hydrogen sulfide) (EC 2.5.1.47, 2.5.1.48), encoded by cysM or MetaCyc_GHJM_2001_MONOMER or MetaCyc_GHJM_2243_MONOMER or MetaCyc_GHJM_2774_MONOMER or MetaCyc_GHJM_2998_MONOMER.
- pyruvate + trioxidosulfanidosulfate(1-) <-> 3-mercaptopyruvate + HSO(3)(-) in the intracellular. 3-Mercaptopyruvate:cyanide sulfurtransferase (EC 2.8.1.2), encoded by CELLY_RS10980.
- 2-oxoglutarate + L-cysteine zwitterion <-> 3-mercaptopyruvate + glutamate(1-) in the intracellular. L-cysteine:2-oxoglutarate aminotransferase (EC 2.6.1.1), encoded by CELLY_RS02935 or CELLY_RS03210.
- 2-oxoglutarate + L-cysteine zwitterion <-> 3-mercaptopyruvate + L-glutamate in the intracellular. L-Cysteine:2-oxoglutarate aminotransferase (EC 2.6.1.1, 2.6.1.3), encoded by CELLY_RS02935 or CELLY_RS03210.
- 2-oxoglutarate + L-cysteate(1-) <-> 3-sulfonatopyruvate(2-) + L-glutamate in the intracellular. L-cysteate:2-oxoglutarate aminotransferase (EC 2.6.1.1), encoded by CELLY_RS02935 or CELLY_RS03210 or MetaCyc_GHJM_595_MONOMER or MetaCyc_GHJM_651_MONOMER.
- 2-oxoglutarate + 3-sulfino-L-alanine <-> 3-sulfinyl-pyruvate + L-glutamate in the intracellular. 3-sulfino-L-alanine:2-oxoglutarate aminotransferase (EC 2.6.1.-, 2.6.1.1), encoded by CELLY_RS02935 or CELLY_RS03210.
- H(+) + thioredoxin + trioxidosulfanidosulfate(1-) + O-acetyl-L-homoserine zwitterion <-> homocysteine zwitterion + thioredoxin disulfide + acetate + HSO(3)(-) in the intracellular. O-acetyl-L-homoserine acetate-lyase (L-homocysteine forming) (EC 2.5.1.49), encoded by CELLY_RS09870.
- homocysteine zwitterion + betaine <-> N,N-dimethylglycine zwitterion + L-methionine zwitterion in the intracellular. Trimethylaminoacetate:L-homosysteine S-methyltransferase (EC 2.1.1.5), encoded by metE or CELLY_RS09930 or metH.
- H2O + L-methionine zwitterion <-> NH4(+) + 2-oxobutanoate + methanethiol in the intracellular. L-methionine methanethiol-lyase (deaminating;2-oxobutanoate-forming) (EC 4.4.1.11), encoded by CELLY_RS15195 or MetaCyc_GHJM_2003_MONOMER.
- H2O + L-cystathionine dizwitterion <-> NH4(+) + 2-oxobutanoate + L-cysteine zwitterion in the intracellular. L-cystathionine cysteine-lyase (deaminating; 2-oxobutanoate-forming) (EC 4.4.1.1), encoded by MetaCyc_GHJM_1091_MONOMER or MetaCyc_GHJM_3078_MONOMER.
- H2O + L-cysteine zwitterion <-> H(+) + NH4(+) + pyruvate + hydrogen sulfide in the intracellular. L-Cysteine hydrogen-sulfide-lyase (deaminating; pyruvate-forming) (EC 4.1.99.1, 4.4.1.1, 4.4.1.8), encoded by CELLY_RS05370 or CELLY_RS15780 or MetaCyc_GHJM_1091_MONOMER or MetaCyc_GHJM_3078_MONOMER.
- H2O + D-cysteine zwitterion <-> H(+) + NH4(+) + pyruvate + hydrogen sulfide in the intracellular. D-cysteine sulfide-lyase (deaminating; pyruvate-forming) (EC 4.4.1.15), encoded by MetaCyc_GHJM_704_MONOMER.
- H2O + L-cystine zwitterion <-> NH4(+) + pyruvate + 3-disulfanyl-L-alanine zwitterion in the intracellular. L-Cystine L-Cysteine-lyase (deaminating) (EC 4.4.1.1, 4.4.1.8), encoded by CELLY_RS05370 or CELLY_RS15780.
- homocysteine zwitterion + (S)-4,5-dihydroxypentane-2,3-dione <-> S-(5-deoxy-D-ribos-5-yl)-L-homocysteine zwitterion in the intracellular. S-(5-deoxy-D-ribos-5-yl)-L-homocysteine homocysteine-lyase [(4S)-4,5-dihydroxypentan-2,3-dione-forming] (EC 4.4.1.21), no gene assigned.
- adenine + S-(5-deoxy-D-ribos-5-yl)-L-homocysteine zwitterion <-> S-adenosyl-L-homocysteine + H2O in the intracellular. S-Adenosyl-L-homocysteine homocysteinylribohydrolase (EC 3.2.2.9), no gene assigned.
- ATP + L-aspartate(1-) <-> 4-phosphonato-L-aspartic acid(2-) + ADP in the intracellular. ATP:L-aspartate 4-phosphotransferase (EC 2.7.2.4), encoded by CELLY_RS08780 or thrA or MetaCyc_GHJM_1783_MONOMER or MetaCyc_GHJM_2002_MONOMER or MetaCyc_GHJM_2457_MONOMER.
- H(+) + 4-phosphonato-L-aspartic acid(2-) + NADPH <-> L-aspartate 4-semialdehyde + NADP(+) + phosphate in the intracellular. L-Aspartate-4-semialdehyde:NADP+ oxidoreductase (phosphorylating) (EC 1.2.1.11), encoded by CELLY_RS05940 or MetaCyc_GHJM_1207_MONOMER.
- H(+) + NADH(2-) + L-aspartate 4-semialdehyde <-> L-homoserine zwitterion + NAD(+) in the intracellular. L-Homoserine:NAD+ oxidoreductase (EC 1.1.1.3), encoded by thrA.
- H(+) + L-aspartate 4-semialdehyde + NADPH <-> L-homoserine zwitterion + NADP(+) in the intracellular. L-homoserine:NADP+ oxidoreductase (EC 1.1.1.3), encoded by thrA or MetaCyc_GHJM_2457_MONOMER.
- H(+) + S-methyl-5-thio-alpha-D-ribose 1-phosphate(2-) + ADP <-> ATP + 5-S-methyl-5-thio-alpha-D-ribofuranose in the intracellular. ATP:S5-methyl-5-thio-D-ribose 1-phosphotransferase (EC 2.7.1.100), encoded by CELLY_RS06910.

Genes: CELLY_RS11065, capA, CELLY_RS08780, thrA, MetaCyc_GHJM_1783_MONOMER, MetaCyc_GHJM_2002_MONOMER, MetaCyc_GHJM_2457_MONOMER, CELLY_RS05940, MetaCyc_GHJM_1207_MONOMER, CELLY_RS09880, CELLY_RS06910, CELLY_RS09930, metH, metE, MetaCyc_GHJM_2013_MONOMER, MetaCyc_GHJM_2014_MONOMER, CELLY_RS05370, CELLY_RS15780, MetaCyc_GHJM_1949_MONOMER, metK, MetaCyc_GHJM_2000_MONOMER, ahcY, MetaCyc_GHJM_1035_MONOMER, dcm, CELLY_RS08195, MetaCyc_GHJM_1662_MONOMER, MetaCyc_GHJM_1018_MONOMER, CELLY_RS15195, MetaCyc_GHJM_2003_MONOMER, cysM, MetaCyc_GHJM_2001_MONOMER, MetaCyc_GHJM_2243_MONOMER, MetaCyc_GHJM_2774_MONOMER, MetaCyc_GHJM_2998_MONOMER, CELLY_RS14790, MetaCyc_GHJM_2997_MONOMER, CELLY_RS13485, CELLY_RS02935, CELLY_RS03210, MetaCyc_GHJM_595_MONOMER, MetaCyc_GHJM_651_MONOMER, MetaCyc_GHJM_1091_MONOMER, MetaCyc_GHJM_3078_MONOMER, CELLY_RS10980, CELLY_RS09870, MetaCyc_GHJM_704_MONOMER

Subsystem: Cysteine and methionine metabolism